AGORA2 Gordonia terrae C 6: Beta-alanine metabolism
Organism: Gordonia terrae C 6
5 reactions and 18 genes.
Reactions are grouped by the subsystem they have in other AGORA2 strains.

- 3-hydroxypropanoyl-CoA(4-) + H2O => 3-hydroxypropionate + CoA + H+ in the cytoplasm. 3-Hydroxyisobutyryl-Coenzyme A Hydrolase (EC 3.1.2.4), encoded by g.31992.CDS.2145 or g.31992.CDS.3397.
- 4-Aminobutanal + H2O + NAD+ => 4-Aminobutanoate + 2 H+ + NADH in the cytoplasm. Aminobutyraldehyde Dehydrogenase (EC 1.2.1.-, 1.2.1.19, 1.2.1.3), encoded by g.31992.CDS.129 or g.31992.CDS.1897 or g.31992.CDS.3913 or g.31992.CDS.4168 or g.31992.CDS.354 or g.31992.CDS.4379 or g.31992.CDS.1744 or g.31992.CDS.2795 or g.31992.CDS.3137 or g.31992.CDS.594 or g.31992.CDS.3760 or g.31992.CDS.2760 or g.31992.CDS.288 or g.31992.CDS.2097 or g.31992.CDS.3844.
- 4-Aminobutanal + H2O + NADP+ <=> 4-Aminobutanoate + 2 H+ + NADPH in the cytoplasm. 4-Aminobutyraldehyde:nad[c]+ oxidoreductase (EC 1.2.1.3), encoded by g.31992.CDS.4168 or g.31992.CDS.354 or g.31992.CDS.4379 or g.31992.CDS.3913 or g.31992.CDS.129 or g.31992.CDS.1897 or g.31992.CDS.2097 or g.31992.CDS.2760 or g.31992.CDS.288 or g.31992.CDS.3760 or g.31992.CDS.1744 or g.31992.CDS.2795 or g.31992.CDS.3137 or g.31992.CDS.594.
- L-aspartate + H+ => beta-alanine + CO2 in the cytoplasm. Aspartate 1-Decarboxylase (EC 4.1.1.11, 4.1.1.15), encoded by 1316928.3.204.peg.
- beta-Aminopropion aldehyde + H2O + NAD+ => beta-alanine + 2 H+ + NADH in the cytoplasm. Beta-Aminopropion Aldehyde:NAD+ Oxidoreductase, encoded by g.31992.CDS.2097 or g.31992.CDS.2760 or g.31992.CDS.288 or g.31992.CDS.3760 or g.31992.CDS.3137 or g.31992.CDS.2795 or g.31992.CDS.1744 or g.31992.CDS.594 or g.31992.CDS.4168 or g.31992.CDS.354 or g.31992.CDS.4379 or g.31992.CDS.3913 or g.31992.CDS.129 or g.31992.CDS.1897.

Genes: g.31992.CDS.2145, g.31992.CDS.3397, g.31992.CDS.129, g.31992.CDS.1897, g.31992.CDS.3913, g.31992.CDS.4168, g.31992.CDS.354, g.31992.CDS.4379, g.31992.CDS.1744, g.31992.CDS.2795, g.31992.CDS.3137, g.31992.CDS.594, g.31992.CDS.3760, g.31992.CDS.2760, g.31992.CDS.288, g.31992.CDS.2097, g.31992.CDS.3844, 1316928.3.204.peg